A KEGG organism pathway
Organism: Agrobacterium tumefaciens S33 (Prokaryotes > Bacteria > Alphaproteobacteria > Agrobacterium)
Derived from the reference map by orthology, which does not show that the pathway is active here.

## Reactions
- L-Asparagine => L-Aspartate. L-Asparagine + H2O <=> L-Aspartate + Ammonia (R00485, EC 3.5.1.1). Catalysed by L-asparaginase: AWN88_07790; L-asparaginase / beta-aspartyl-peptidase: AWN88_03835.
- 3-Cyano-L-alanine => gamma-Glutamyl-beta-cyanoalanine. 3-Cyano-L-alanine + L-Glutamate <=> gamma-Glutamyl-beta-cyanoalanine + H2O (R03970, EC 2.3.2.2). Catalysed by gamma-glutamyltranspeptidase / glutathione hydrolase: AWN88_02095, AWN88_07510.
- 3-Aminopropiononitrile => gamma-Glutamyl-beta-aminopropiononitrile. 3-Aminopropiononitrile + L-Glutamate <=> gamma-Glutamyl-beta-aminopropiononitrile + H2O (R03971, EC 2.3.2.2). Catalysed by gamma-glutamyltranspeptidase / glutathione hydrolase: AWN88_02095, AWN88_07510.
- Dhurrin => (S)-4-Hydroxymandelonitrile. Dhurrin + H2O <=> (S)-4-Hydroxymandelonitrile + beta-D-Glucose (R10035, EC 3.2.1.21). Catalysed by beta-glucosidase: AWN88_10085.
- Glycine <=> L-Serine. 5,10-Methylenetetrahydrofolate + Glycine + H2O <=> Tetrahydrofolate + L-Serine (R00945, EC 2.1.2.1). Catalysed by glycine hydroxymethyltransferase: glyA (AWN88_25410).
- Prunasin => Mandelonitrile. Prunasin + H2O <=> Mandelonitrile + D-Glucose (R02558, EC 3.2.1.21). Catalysed by beta-glucosidase: AWN88_10085.
- Amygdalin => Prunasin. Prunasin + D-Glucose <=> Amygdalin + H2O (R02985, EC 3.2.1.21). Catalysed by beta-glucosidase: AWN88_10085.
- Lotaustralin => (2R)-2-Hydroxy-2-methylbutanenitrile. Lotaustralin + H2O <=> (2R)-2-Hydroxy-2-methylbutanenitrile + beta-D-Glucose (R10039, EC 3.2.1.21). Catalysed by beta-glucosidase: AWN88_10085.
- Linamarin => Acetone cyanohydrin. Linamarin + H2O <=> Acetone cyanohydrin + beta-D-Glucose (R10040, EC 3.2.1.21). Catalysed by beta-glucosidase: AWN88_10085.

This pathway is Cyanoamino acid metabolism - Agrobacterium tumefaciens S33.
KEGG pathway ata00460
Class: Metabolism > Metabolism of other amino acids
